Pathway: Biosynthesis of amino acids - Planctopirus limnophila
KEGG pathway plm01230
Organism: Planctopirus limnophila (Prokaryotes > Bacteria > Planctomycetota > Planctopirus)
The steps and any description are KEGG's general ones. This genome's genes are matched to them by orthology.
Class: Pathway map

This map presents a modular architecture of the biosynthesis pathways of twenty amino acids, which may be viewed as consisting of the core part and its extensions. The core part is the KEGG module for conversion of three-carbon compounds from glyceraldehyde-3P to pyruvate, together with the pathways around serine and glycine. This KEGG module is the most conserved one in the KEGG MODULE database and is found in almost all the completely sequenced genomes. The extensions are the pathways containing the reaction modules RM001, RM033, RM032, and RM002 for biosynthesis of branched-chain amino acids (left) and basic amino acids (bottom), and the pathways for biosynthesis of histidine and aromatic amino acids (top right). It is interesting to note that the so-called essential amino acids that cannot be synthesized in human and other organisms generally appear in these extensions. Furthermore, the bottom extension of basic amino acids appears to be most divergent containing multiple pathways for lysine biosynthesis and multiple gene sets for arginine biosynthesis.

Valine/isoleucine biosynthesis, pyruvate => valine / 2-oxobutanoate => isoleucine (module M00019, complete in this genome)
1. Pyruvate => (S)-2-Acetolactate. (S)-2-Acetolactate + CO2 <=> 2 Pyruvate (R00226, EC 2.2.1.6). Catalysed by acetolactate synthase I/II/III large subunit: Plim_1406; acetolactate synthase I/III small subunit: Plim_1192.
2. (S)-2-Acetolactate <=> 3-Hydroxy-3-methyl-2-oxobutanoic acid (R05071, EC 1.1.1.86). Catalysed by ketol-acid reductoisomerase: Plim_1193.
3. 3-Hydroxy-3-methyl-2-oxobutanoic acid => (R)-2,3-Dihydroxy-3-methylbutanoate. (R)-2,3-Dihydroxy-3-methylbutanoate + NADP+ <=> 3-Hydroxy-3-methyl-2-oxobutanoic acid + NADPH + H+ (R04440, EC 1.1.1.86). Catalysed by ketol-acid reductoisomerase: Plim_1193.
* Alternative to steps 2-3: (S)-2-Acetolactate => (R)-2,3-Dihydroxy-3-methylbutanoate. (R)-2,3-Dihydroxy-3-methylbutanoate + NADP+ <=> (S)-2-Acetolactate + NADPH + H+ (R04439, EC 1.1.1.86). Catalysed by ketol-acid reductoisomerase: Plim_1193.
4. (R)-2,3-Dihydroxy-3-methylbutanoate => 3-Methyl-2-oxobutanoic acid. (R)-2,3-Dihydroxy-3-methylbutanoate <=> 3-Methyl-2-oxobutanoic acid + H2O (R04441, EC 4.2.1.9). Catalysed by dihydroxy-acid dehydratase: Plim_3236.
5. 3-Methyl-2-oxobutanoic acid <=> L-Valine. L-Valine + 2-Oxoglutarate <=> 3-Methyl-2-oxobutanoic acid + L-Glutamate (R01214, EC 2.6.1.42). Catalysed by branched-chain amino acid aminotransferase: Plim_1939, Plim_3544.
6. New starting compound: 2-Oxobutanoate => (S)-2-Aceto-2-hydroxybutanoate. Pyruvate + 2-Oxobutanoate <=> (S)-2-Aceto-2-hydroxybutanoate + CO2 (R08648, EC 2.2.1.6). Catalysed by acetolactate synthase I/II/III large subunit: Plim_1406; acetolactate synthase I/III small subunit: Plim_1192.
7. (S)-2-Aceto-2-hydroxybutanoate <=> (R)-3-Hydroxy-3-methyl-2-oxopentanoate (R05069, EC 1.1.1.86). Catalysed by ketol-acid reductoisomerase: Plim_1193.
8. (R)-3-Hydroxy-3-methyl-2-oxopentanoate => (R)-2,3-Dihydroxy-3-methylpentanoate. (R)-2,3-Dihydroxy-3-methylpentanoate + NADP+ <=> (R)-3-Hydroxy-3-methyl-2-oxopentanoate + NADPH + H+ (R05068, EC 1.1.1.86). Catalysed by ketol-acid reductoisomerase: Plim_1193.
9. (R)-2,3-Dihydroxy-3-methylpentanoate => (S)-3-Methyl-2-oxopentanoic acid. (R)-2,3-Dihydroxy-3-methylpentanoate <=> (S)-3-Methyl-2-oxopentanoic acid + H2O (R05070, EC 4.2.1.9). Catalysed by dihydroxy-acid dehydratase: Plim_3236.
10. (S)-3-Methyl-2-oxopentanoic acid <=> L-Isoleucine. L-Isoleucine + 2-Oxoglutarate <=> (S)-3-Methyl-2-oxopentanoic acid + L-Glutamate (R02199, EC 2.6.1.42). Catalysed by branched-chain amino acid aminotransferase: Plim_1939, Plim_3544.

Lysine biosynthesis, DAP aminotransferase pathway, aspartate => lysine (module M00527, complete in this genome)
1. L-Aspartate => 4-Phospho-L-aspartate. ATP + L-Aspartate <=> ADP + 4-Phospho-L-aspartate (R00480, EC 2.7.2.4). Catalysed by aspartate kinase: Plim_1425.
2. 4-Phospho-L-aspartate => L-Aspartate 4-semialdehyde. L-Aspartate 4-semialdehyde + Orthophosphate + NADP+ <=> 4-Phospho-L-aspartate + NADPH + H+ (R02291, EC 1.2.1.11). Catalysed by aspartate-semialdehyde dehydrogenase: Plim_1776.
3. L-Aspartate 4-semialdehyde => (2S,4S)-4-Hydroxy-2,3,4,5-tetrahydrodipicolinate. L-Aspartate 4-semialdehyde + Pyruvate <=> (2S,4S)-4-Hydroxy-2,3,4,5-tetrahydrodipicolinate + H2O (R10147, EC 4.3.3.7). Catalysed by 4-hydroxy-tetrahydrodipicolinate synthase: Plim_1370, Plim_1676.
4. (2S,4S)-4-Hydroxy-2,3,4,5-tetrahydrodipicolinate => 2,3,4,5-Tetrahydrodipicolinate. 2,3,4,5-Tetrahydrodipicolinate + NAD+ + H2O <=> (2S,4S)-4-Hydroxy-2,3,4,5-tetrahydrodipicolinate + NADH + H+ (R04198, EC 1.17.1.8). Catalysed by 4-hydroxy-tetrahydrodipicolinate reductase: Plim_3278. Alternatively: 2,3,4,5-Tetrahydrodipicolinate + NADP+ + H2O <=> (2S,4S)-4-Hydroxy-2,3,4,5-tetrahydrodipicolinate + NADPH + H+ (R04199, EC 1.17.1.8). Catalysed by 4-hydroxy-tetrahydrodipicolinate reductase: Plim_3278.
5. 2,3,4,5-Tetrahydrodipicolinate => LL-2,6-Diaminoheptanedioate. LL-2,6-Diaminoheptanedioate + 2-Oxoglutarate <=> 2,3,4,5-Tetrahydrodipicolinate + L-Glutamate + H2O (R07613, EC 2.6.1.83). Catalysed by LL-diaminopimelate aminotransferase: Plim_3995.
6. LL-2,6-Diaminoheptanedioate <=> meso-2,6-Diaminoheptanedioate (R02735, EC 5.1.1.7). Catalysed by diaminopimelate epimerase: Plim_0185.
7. meso-2,6-Diaminoheptanedioate => L-Lysine. meso-2,6-Diaminoheptanedioate <=> L-Lysine + CO2 (R00451, EC 4.1.1.20). Catalysed by diaminopimelate decarboxylase: Plim_1775.

Histidine biosynthesis, PRPP => histidine (module M00026, complete in this genome)
1. 5-Phospho-alpha-D-ribose 1-diphosphate => 1-(5-Phospho-D-ribosyl)-ATP. 1-(5-Phospho-D-ribosyl)-ATP + Diphosphate <=> ATP + 5-Phospho-alpha-D-ribose 1-diphosphate (R01071, EC 2.4.2.17). Catalysed by ATP phosphoribosyltransferase: Plim_2331.
2. 1-(5-Phospho-D-ribosyl)-ATP => Phosphoribosyl-AMP. 1-(5-Phospho-D-ribosyl)-ATP + H2O <=> Phosphoribosyl-AMP + Diphosphate (R04035, EC 3.6.1.31). Catalysed by phosphoribosyl-ATP pyrophosphohydrolase: Plim_1557.
3. Phosphoribosyl-AMP => 5-(5-Phospho-D-ribosylaminoformimino)-1-(5-phosphoribosyl)-imidazole-4-carboxamide. Phosphoribosyl-AMP + H2O <=> 5-(5-Phospho-D-ribosylaminoformimino)-1-(5-phosphoribosyl)-imidazole-4-carboxamide (R04037, EC 3.5.4.19). Catalysed by phosphoribosyl-AMP cyclohydrolase: Plim_2330.
4. 5-(5-Phospho-D-ribosylaminoformimino)-1-(5-phosphoribosyl)-imidazole-4-carboxamide <=> N-(5'-Phospho-D-1'-ribulosylformimino)-5-amino-1-(5''-phospho-D-ribosyl)-4-imidazolecarboxamide (R04640, EC 5.3.1.16). Catalysed by phosphoribosylformimino-5-aminoimidazole carboxamide ribotide isomerase: Plim_2080.
5. N-(5'-Phospho-D-1'-ribulosylformimino)-5-amino-1-(5''-phospho-D-ribosyl)-4-imidazolecarboxamide => D-erythro-1-(Imidazol-4-yl)glycerol 3-phosphate. N-(5'-Phospho-D-1'-ribulosylformimino)-5-amino-1-(5''-phospho-D-ribosyl)-4-imidazolecarboxamide + L-Glutamine <=> D-erythro-1-(Imidazol-4-yl)glycerol 3-phosphate + 1-(5'-Phosphoribosyl)-5-amino-4-imidazolecarboxamide + L-Glutamate (R04558, EC 4.3.2.10). Catalysed by imidazole glycerol-phosphate synthase subunit HisF: Plim_2829; imidazole glycerol-phosphate synthase subunit HisH: Plim_2081.
6. D-erythro-1-(Imidazol-4-yl)glycerol 3-phosphate => 3-(Imidazol-4-yl)-2-oxopropyl phosphate. D-erythro-1-(Imidazol-4-yl)glycerol 3-phosphate <=> 3-(Imidazol-4-yl)-2-oxopropyl phosphate + H2O (R03457, EC 4.2.1.19). Catalysed by imidazoleglycerol-phosphate dehydratase: Plim_3413.
7. 3-(Imidazol-4-yl)-2-oxopropyl phosphate => L-Histidinol phosphate. L-Histidinol phosphate + 2-Oxoglutarate <=> 3-(Imidazol-4-yl)-2-oxopropyl phosphate + L-Glutamate (R03243, EC 2.6.1.9). Catalysed by histidinol-phosphate aminotransferase: Plim_3414.
8. L-Histidinol phosphate => L-Histidinol. L-Histidinol phosphate + H2O <=> L-Histidinol + Orthophosphate (R03013, EC 3.1.3.15). Catalysed by histidinol-phosphatase: Plim_2305.
9. L-Histidinol => L-Histidinal. L-Histidinol + NAD+ <=> L-Histidinal + NADH + H+ (R03012, EC 1.1.1.23). Catalysed by histidinol dehydrogenase: Plim_2170.
10. L-Histidinal => L-Histidine. L-Histidinal + H2O + NAD+ <=> L-Histidine + NADH + H+ (R01163, EC 1.1.1.23). Catalysed by histidinol dehydrogenase: Plim_2170.

Shikimate pathway, phosphoenolpyruvate + erythrose-4P => chorismate (module M00022, complete in this genome)
1. Phosphoenolpyruvate + D-Erythrose 4-phosphate => 2-Dehydro-3-deoxy-D-arabino-heptonate 7-phosphate. Phosphoenolpyruvate + D-Erythrose 4-phosphate + H2O <=> 2-Dehydro-3-deoxy-D-arabino-heptonate 7-phosphate + Orthophosphate (R01826, EC 2.5.1.54). Catalysed by 3-deoxy-7-phosphoheptulonate synthase: Plim_0134.
2. 2-Dehydro-3-deoxy-D-arabino-heptonate 7-phosphate => 3-Dehydroquinate. 2-Dehydro-3-deoxy-D-arabino-heptonate 7-phosphate <=> 3-Dehydroquinate + Orthophosphate (R03083, EC 4.2.3.4). Catalysed by 3-dehydroquinate synthase: Plim_0047.
3. 3-Dehydroquinate => 3-Dehydroshikimate. 3-Dehydroquinate <=> 3-Dehydroshikimate + H2O (R03084, EC 4.2.1.10). Catalysed by 3-dehydroquinate dehydratase / shikimate dehydrogenase: Plim_1543, Plim_1839.
4. 3-Dehydroshikimate => Shikimate. Shikimate + NADP+ <=> 3-Dehydroshikimate + NADPH + H+ (R02413, EC 1.1.1.25). Catalysed by 3-dehydroquinate dehydratase / shikimate dehydrogenase: Plim_1543, Plim_1839.
5. Shikimate => Shikimate 3-phosphate. ATP + Shikimate <=> ADP + Shikimate 3-phosphate (R02412, EC 2.7.1.71). Catalysed by shikimate kinase: Plim_1840.
6. Shikimate 3-phosphate => 5-O-(1-Carboxyvinyl)-3-phosphoshikimate. Phosphoenolpyruvate + Shikimate 3-phosphate <=> Orthophosphate + 5-O-(1-Carboxyvinyl)-3-phosphoshikimate (R03460, EC 2.5.1.19). Catalysed by 3-phosphoshikimate 1-carboxyvinyltransferase: Plim_1108.
7. 5-O-(1-Carboxyvinyl)-3-phosphoshikimate => Chorismate. 5-O-(1-Carboxyvinyl)-3-phosphoshikimate <=> Chorismate + Orthophosphate (R01714, EC 4.2.3.5). Catalysed by chorismate synthase: Plim_1702.

Tryptophan biosynthesis, chorismate => tryptophan (module M00023, complete in this genome)
1. Chorismate => Anthranilate. Chorismate + Ammonia <=> Anthranilate + Pyruvate + H2O (R00985, EC 4.1.3.27). Catalysed by anthranilate synthase component I: Plim_0761; anthranilate synthase component II: Plim_0052. Alternatively: Chorismate + L-Glutamine <=> Anthranilate + Pyruvate + L-Glutamate (R00986, EC 4.1.3.27). Catalysed by anthranilate synthase component I: Plim_0761; anthranilate synthase component II: Plim_0052.
2. Anthranilate => N-(5-Phospho-D-ribosyl)anthranilate. N-(5-Phospho-D-ribosyl)anthranilate + Diphosphate <=> Anthranilate + 5-Phospho-alpha-D-ribose 1-diphosphate (R01073, EC 2.4.2.18). Catalysed by anthranilate phosphoribosyltransferase: Plim_0847.
3. N-(5-Phospho-D-ribosyl)anthranilate <=> 1-(2-Carboxyphenylamino)-1-deoxy-D-ribulose 5-phosphate (R03509, EC 5.3.1.24). Catalysed by phosphoribosylanthranilate isomerase: Plim_4032.
4. 1-(2-Carboxyphenylamino)-1-deoxy-D-ribulose 5-phosphate => Indoleglycerol phosphate. 1-(2-Carboxyphenylamino)-1-deoxy-D-ribulose 5-phosphate <=> Indoleglycerol phosphate + CO2 + H2O (R03508, EC 4.1.1.48). Catalysed by indole-3-glycerol phosphate synthase: Plim_2195.
5. Indoleglycerol phosphate => L-Tryptophan. L-Serine + Indoleglycerol phosphate <=> L-Tryptophan + D-Glyceraldehyde 3-phosphate + H2O (R02722, EC 4.2.1.20). Catalysed by tryptophan synthase alpha chain: Plim_3190; tryptophan synthase beta chain: Plim_3191.

Ornithine biosynthesis, glutamate => ornithine (module M00028, complete in this genome)
1. L-Glutamate => N-Acetyl-L-glutamate. Acetyl-CoA + L-Glutamate <=> CoA + N-Acetyl-L-glutamate (R00259, EC 2.3.1.1). Catalysed by amino-acid N-acetyltransferase: Plim_0382; glutamate N-acetyltransferase / amino-acid N-acetyltransferase: Plim_1589.
2. N-Acetyl-L-glutamate => N-Acetyl-L-glutamate 5-phosphate. ATP + N-Acetyl-L-glutamate <=> ADP + N-Acetyl-L-glutamate 5-phosphate (R02649, EC 2.7.2.8). Catalysed by acetylglutamate kinase: Plim_2768.
3. N-Acetyl-L-glutamate 5-phosphate => N-Acetyl-L-glutamate 5-semialdehyde. N-Acetyl-L-glutamate 5-semialdehyde + Orthophosphate + NADP+ <=> N-Acetyl-L-glutamate 5-phosphate + NADPH + H+ (R03443, EC 1.2.1.38). Catalysed by N-acetyl-gamma-glutamyl-phosphate reductase: Plim_2484.
4. N-Acetyl-L-glutamate 5-semialdehyde => N-Acetylornithine. N-Acetylornithine + 2-Oxoglutarate <=> N-Acetyl-L-glutamate 5-semialdehyde + L-Glutamate (R02283, EC 2.6.1.11). Catalysed by acetylornithine/N-succinyldiaminopimelate aminotransferase: Plim_2767.
5. N-Acetylornithine => L-Ornithine. N-Acetylornithine + H2O <=> Acetate + L-Ornithine (R00669, EC 3.5.1.16). Catalysed by acetylornithine deacetylase: Plim_4229. Alternatively: N-Acetylornithine + L-Glutamate <=> L-Ornithine + N-Acetyl-L-glutamate (R02282, EC 2.3.1.35). Catalysed by glutamate N-acetyltransferase / amino-acid N-acetyltransferase: Plim_1589.

Glycolysis, core module involving three-carbon compounds (module M00002, complete in this genome)
1. Glycerone phosphate <=> D-Glyceraldehyde 3-phosphate. D-Glyceraldehyde 3-phosphate <=> Glycerone phosphate (R01015, EC 5.3.1.1). Catalysed by triosephosphate isomerase (TIM): Plim_2049.
2. D-Glyceraldehyde 3-phosphate <=> 3-Phospho-D-glyceroyl phosphate. D-Glyceraldehyde 3-phosphate + Orthophosphate + NAD+ <=> 3-Phospho-D-glyceroyl phosphate + NADH + H+ (R01061, EC 1.2.1.12). Catalysed by glyceraldehyde 3-phosphate dehydrogenase (phosphorylating): Plim_0647.
3. 3-Phospho-D-glyceroyl phosphate <=> 3-Phospho-D-glycerate. ATP + 3-Phospho-D-glycerate <=> ADP + 3-Phospho-D-glyceroyl phosphate (R01512, EC 2.7.2.3). Catalysed by phosphoglycerate kinase: Plim_1252.
4. 3-Phospho-D-glycerate <=> 2-Phospho-D-glycerate. 2-Phospho-D-glycerate <=> 3-Phospho-D-glycerate (R01518, EC 5.4.2.12). Catalysed by 2,3-bisphosphoglycerate-independent phosphoglycerate mutase: Plim_0308, Plim_0773.
5. 2-Phospho-D-glycerate <=> Phosphoenolpyruvate. 2-Phospho-D-glycerate <=> Phosphoenolpyruvate + H2O (R00658, EC 4.2.1.11). Catalysed by enolase 1/2/3: Plim_2603.
6. Phosphoenolpyruvate => Pyruvate. ATP + Pyruvate <=> ADP + Phosphoenolpyruvate (R00200, EC 2.7.1.40). Catalysed by pyruvate kinase: Plim_3274.

Pentose phosphate pathway, non-oxidative phase, fructose-6P => ribose-5P (module M00007, complete in this genome)
1. D-Fructose 6-phosphate + D-Glyceraldehyde 3-phosphate <=> D-Erythrose 4-phosphate + D-Xylulose 5-phosphate (R01067, EC 2.2.1.1). Catalysed by transketolase: Plim_0338, Plim_0339.
2. D-Erythrose 4-phosphate + D-Fructose 6-phosphate <=> Sedoheptulose 7-phosphate + D-Glyceraldehyde 3-phosphate. Sedoheptulose 7-phosphate + D-Glyceraldehyde 3-phosphate <=> D-Erythrose 4-phosphate + D-Fructose 6-phosphate (R08575, EC 2.2.1.2). Catalysed by transaldolase: Plim_3832.
3. Sedoheptulose 7-phosphate + D-Glyceraldehyde 3-phosphate <=> D-Ribose 5-phosphate + D-Xylulose 5-phosphate (R01641, EC 2.2.1.1). Catalysed by transketolase: Plim_0338, Plim_0339.
4. D-Xylulose 5-phosphate <=> D-Ribulose 5-phosphate. D-Ribulose 5-phosphate <=> D-Xylulose 5-phosphate (R01529, EC 5.1.3.1). Catalysed by ribulose-phosphate 3-epimerase: Plim_0648.
5. D-Ribulose 5-phosphate <=> D-Ribose 5-phosphate. D-Ribose 5-phosphate <=> D-Ribulose 5-phosphate (R01056, EC 5.3.1.6). Catalysed by ribose 5-phosphate isomerase B: Plim_2593, Plim_2692.

Citrate cycle, first carbon oxidation, oxaloacetate => 2-oxoglutarate (module M00010, complete in this genome)
1. Oxaloacetate + Acetyl-CoA => Citrate. Citrate + CoA <=> Acetyl-CoA + H2O + Oxaloacetate (R00351, EC 2.3.3.5). Catalysed by 2-methylcitrate synthase: Plim_0895, Plim_2962.
2. Citrate => Isocitrate. Citrate <=> cis-Aconitate + H2O (R01325, EC 4.2.1.3). Catalysed by aconitate hydratase A / 2-methylisocitrate dehydratase: Plim_2285. Then: Isocitrate <=> cis-Aconitate + H2O (R01900, EC 4.2.1.3). Catalysed by aconitate hydratase A / 2-methylisocitrate dehydratase: Plim_2285. Alternatively: Citrate <=> Isocitrate (R01324, EC 4.2.1.3). Catalysed by aconitate hydratase A / 2-methylisocitrate dehydratase: Plim_2285.
3. Isocitrate => 2-Oxoglutarate. Isocitrate + NAD+ <=> 2-Oxoglutarate + CO2 + NADH + H+ (R00709, EC 1.1.1.41). Catalysed by isocitrate dehydrogenase (NAD+): Plim_0079.

Proline biosynthesis, glutamate => proline (module M00015, complete in this genome)
1. L-Glutamate => L-Glutamyl 5-phosphate. ATP + L-Glutamate <=> ADP + L-Glutamyl 5-phosphate (R00239, EC 2.7.2.11). Catalysed by glutamate 5-kinase: Plim_1538.
2. L-Glutamyl 5-phosphate => L-Glutamate 5-semialdehyde. L-Glutamate 5-semialdehyde + Orthophosphate + NADP+ <=> L-Glutamyl 5-phosphate + NADPH + H+ (R03313, EC 1.2.1.41). Catalysed by glutamate-5-semialdehyde dehydrogenase: Plim_2499.
3. L-Glutamate 5-semialdehyde => (S)-1-Pyrroline-5-carboxylate. L-Glutamate 5-semialdehyde <=> (S)-1-Pyrroline-5-carboxylate + H2O (R03314). Non-enzymatic.
4. (S)-1-Pyrroline-5-carboxylate => L-Proline. L-Proline + NADP+ <=> (S)-1-Pyrroline-5-carboxylate + NADPH + H+ (R01251, EC 1.5.1.2). Catalysed by pyrroline-5-carboxylate reductase: Plim_2835.

Arginine biosynthesis, ornithine => arginine (module M00844, complete in this genome)
1. Carbamoyl phosphate + L-Ornithine => L-Citrulline. Carbamoyl phosphate + L-Ornithine <=> Orthophosphate + L-Citrulline (R01398, EC 2.1.3.3). Catalysed by ornithine carbamoyltransferase: Plim_2766.
2. L-Citrulline + L-Aspartate => N-(L-Arginino)succinate. ATP + L-Citrulline + L-Aspartate <=> AMP + Diphosphate + N-(L-Arginino)succinate (R01954, EC 6.3.4.5). Catalysed by argininosuccinate synthase: Plim_4163.
3. N-(L-Arginino)succinate => L-Arginine + Fumarate. N-(L-Arginino)succinate <=> Fumarate + L-Arginine (R01086, EC 4.3.2.1). Catalysed by argininosuccinate lyase: Plim_1940.

Cysteine biosynthesis, serine => cysteine (module M00021, complete in this genome)
1. L-Serine => O-Acetyl-L-serine. L-Serine + Acetyl-CoA <=> O-Acetyl-L-serine + CoA (R00586, EC 2.3.1.30). Catalysed by serine O-acetyltransferase: Plim_1307.
2. O-Acetyl-L-serine + Hydrogen sulfide => L-Cysteine. O-Acetyl-L-serine + Hydrogen sulfide <=> L-Cysteine + Acetate (R00897, EC 2.5.1.47). Catalysed by cysteine synthase: Plim_2737, Plim_2776, Plim_3256.

Methionine biosynthesis, aspartate => homoserine => methionine (module M00017, partly present)
1. L-Aspartate => 4-Phospho-L-aspartate. Reaction R00480 (Plim_1425), as in step 1 of module M00527.
2. 4-Phospho-L-aspartate => L-Aspartate 4-semialdehyde. Reaction R02291 (Plim_1776), as in step 2 of module M00527.
3. L-Aspartate 4-semialdehyde => L-Homoserine. L-Homoserine + NAD+ <=> L-Aspartate 4-semialdehyde + NADH + H+ (R01773, EC 1.1.1.3). Catalysed by homoserine dehydrogenase: Plim_2809. Alternatively: L-Homoserine + NADP+ <=> L-Aspartate 4-semialdehyde + NADPH + H+ (R01775, EC 1.1.1.3). Catalysed by homoserine dehydrogenase: Plim_2809.
4. L-Homoserine => O-Succinyl-L-homoserine. Succinyl-CoA + L-Homoserine <=> CoA + O-Succinyl-L-homoserine (R01777, EC 2.3.1.46). Catalysed by homoserine O-acetyltransferase/O-succinyltransferase: Plim_1427.
5. O-Succinyl-L-homoserine => L-Cystathionine. O-Succinyl-L-homoserine + L-Cysteine <=> L-Cystathionine + Succinate (R03260, EC 2.5.1.48). Catalysed by cystathionine gamma-synthase: Plim_0611.
6. From the product of step 3: L-Homoserine => O-Phospho-L-homoserine. Reaction R01771. No gene is listed for this step.
7. O-Phospho-L-homoserine => L-Cystathionine. Reaction R13363. No gene is listed for this step.
8. L-Cystathionine => L-Homocysteine. Reaction R01286. No gene is listed for this step.
9. L-Homocysteine => L-Methionine. 5-Methyltetrahydrofolate + L-Homocysteine <=> Tetrahydrofolate + L-Methionine (R00946, EC 2.1.1.13). Catalysed by 5-methyltetrahydrofolate--homocysteine methyltransferase: Plim_2467.

Phenylalanine biosynthesis, chorismate => phenylpyruvate => phenylalanine (module M00024, partly present)
1. Chorismate <=> Prephenate (R01715, EC 5.4.99.5). Catalysed by chorismate mutase: Plim_2024; chorismate mutase / prephenate dehydratase: Plim_2048.
2. Prephenate => Phenylpyruvate. Prephenate <=> Phenylpyruvate + H2O + CO2 (R01373, EC 4.2.1.51). Catalysed by chorismate mutase / prephenate dehydratase: Plim_2048.
3. Phenylpyruvate => L-Phenylalanine. L-Phenylalanine + 2-Oxoglutarate <=> Phenylpyruvate + L-Glutamate (R00694, EC 2.6.1.1, 2.6.1.9). Catalysed by aspartate aminotransferase: Plim_0135; histidinol-phosphate aminotransferase: Plim_3414.

Tyrosine biosynthesis, chorismate => HPP => tyrosine (module M00025, partly present)
1. Chorismate => Prephenate. Reaction R01715 (Plim_2024, Plim_2048), as in step 1 of module M00024.
2. Prephenate => 3-(4-Hydroxyphenyl)pyruvate. Prephenate + NAD+ <=> 3-(4-Hydroxyphenyl)pyruvate + CO2 + NADH + H+ (R01728, EC 1.3.1.12). Catalysed by prephenate dehydrogenase: Plim_1828.
3. 3-(4-Hydroxyphenyl)pyruvate => L-Tyrosine. L-Tyrosine + 2-Oxoglutarate <=> 3-(4-Hydroxyphenyl)pyruvate + L-Glutamate (R00734, EC 2.6.1.1, 2.6.1.9). Catalysed by aspartate aminotransferase: Plim_0135; histidinol-phosphate aminotransferase: Plim_3414.

Isoleucine biosynthesis, pyruvate => 2-oxobutanoate (module M00535, partly present)
1. Pyruvate => (R)-2-Methylmalate. Reaction R07399. No gene is listed for this step.
2. (R)-2-Methylmalate => 2-Methylmaleate. (R)-2-Methylmalate <=> 2-Methylmaleate + H2O (R03896, EC 4.2.1.35). Catalysed by 3-isopropylmalate/(R)-2-methylmalate dehydratase large subunit: Plim_0323; 3-isopropylmalate/(R)-2-methylmalate dehydratase small subunit: Plim_0321.
3. 2-Methylmaleate => D-erythro-3-Methylmalate. 2-Methylmaleate + H2O <=> D-erythro-3-Methylmalate (R03898, EC 4.2.1.35). Catalysed by 3-isopropylmalate/(R)-2-methylmalate dehydratase large subunit: Plim_0323; 3-isopropylmalate/(R)-2-methylmalate dehydratase small subunit: Plim_0321.
4. D-erythro-3-Methylmalate => 2-Oxobutanoate. 2-Oxobutanoate + CO2 + NADH + H+ <=> D-erythro-3-Methylmalate + NAD+ (R00994, EC 1.1.1.85). Catalysed by 3-isopropylmalate dehydrogenase: Plim_3900.

Serine biosynthesis, glycerate-3P => serine (module M00020, partly present)
1. 3-Phospho-D-glycerate <=> 3-Phosphonooxypyruvate. 3-Phospho-D-glycerate + NAD+ <=> 3-Phosphonooxypyruvate + NADH + H+ (R01513, EC 1.1.1.95). Catalysed by D-3-phosphoglycerate dehydrogenase / 2-oxoglutarate reductase: Plim_1680, Plim_2827.
2. 3-Phosphonooxypyruvate <=> O-Phospho-L-serine. O-Phospho-L-serine + 2-Oxoglutarate <=> 3-Phosphonooxypyruvate + L-Glutamate (R04173, EC 2.6.1.52). Catalysed by phosphoserine aminotransferase: Plim_1744.
3. O-Phospho-L-serine => L-Serine. Reaction R00582. No gene is listed for this step.

Formaldehyde assimilation, ribulose monophosphate pathway (module M00345, partly present)
1. D-Ribulose 5-phosphate + Formaldehyde <=> D-arabino-Hex-3-ulose 6-phosphate. Reaction R05338. No gene is listed for this step.
2. D-arabino-Hex-3-ulose 6-phosphate <=> D-Fructose 6-phosphate. Reaction R05339. No gene is listed for this step.
3. D-Fructose 6-phosphate <=> D-Fructose 1,6-bisphosphate. ATP + D-Fructose 6-phosphate <=> ADP + D-Fructose 1,6-bisphosphate (R00756, EC 2.7.1.11). Catalysed by ATP-dependent phosphofructokinase / diphosphate-dependent phosphofructokinase: Plim_0062, Plim_2613, Plim_2681.
4. D-Fructose 1,6-bisphosphate <=> D-Glyceraldehyde 3-phosphate. D-Fructose 1,6-bisphosphate <=> Glycerone phosphate + D-Glyceraldehyde 3-phosphate (R01068, EC 4.1.2.13). Catalysed by fructose-bisphosphate aldolase, class II: Plim_2153.

Further reactions
* N-Succinyl-2-L-amino-6-oxoheptanedioate => N-Succinyl-LL-2,6-diaminoheptanedioate. N-Succinyl-LL-2,6-diaminoheptanedioate + 2-Oxoglutarate <=> N-Succinyl-2-L-amino-6-oxoheptanedioate + L-Glutamate (R04475, EC 2.6.1.17). Catalysed by acetylornithine/N-succinyldiaminopimelate aminotransferase: Plim_2767.
* N-Acetyl-L-citrulline => L-Citrulline. N-Acetyl-L-citrulline + H2O <=> Acetate + L-Citrulline (R09107, EC 3.5.1.16). Catalysed by acetylornithine deacetylase: Plim_4229.
* L-Threonine => 2-Oxobutanoate. L-Threonine <=> 2-Oxobutanoate + Ammonia (R00996, EC 4.3.1.19). Catalysed by threonine dehydratase: Plim_1722.
* L-Methionine => S-Adenosyl-L-methionine. Orthophosphate + Diphosphate + S-Adenosyl-L-methionine <=> ATP + L-Methionine + H2O (R00177, EC 2.5.1.6). Catalysed by S-adenosylmethionine synthetase: Plim_2224.
* S-Adenosyl-L-homocysteine => S-Ribosyl-L-homocysteine. S-Adenosyl-L-homocysteine + H2O <=> S-Ribosyl-L-homocysteine + Adenine (R00194, EC 3.2.2.9). Catalysed by adenosylhomocysteine nucleosidase: Plim_1743.
* O-Phospho-L-homoserine => L-Threonine. O-Phospho-L-homoserine + H2O <=> L-Threonine + Orthophosphate (R01466, EC 4.2.3.1). Catalysed by threonine synthase: Plim_2963.
* L-Arogenate => L-Phenylalanine. L-Arogenate <=> L-Phenylalanine + H2O + CO2 (R00691, EC 4.2.1.51). Catalysed by chorismate mutase / prephenate dehydratase: Plim_2048.
* D-Ribose 5-phosphate => 5-Phospho-alpha-D-ribose 1-diphosphate. ATP + D-Ribose 5-phosphate <=> AMP + 5-Phospho-alpha-D-ribose 1-diphosphate (R01049, EC 2.7.6.1). Catalysed by ribose-phosphate pyrophosphokinase: Plim_0451, Plim_4145.
* 3-Methyl-2-oxobutanoic acid => alpha-Isopropylmalate. alpha-Isopropylmalate + CoA <=> Acetyl-CoA + 3-Methyl-2-oxobutanoic acid + H2O (R01213, EC 2.3.3.13). Catalysed by 2-isopropylmalate synthase: Plim_0093, Plim_1227, Plim_2070.
* alpha-Isopropylmalate => (2R,3S)-3-Isopropylmalate. (2R,3S)-3-Isopropylmalate <=> alpha-Isopropylmalate (R10170, EC 4.2.1.33). Catalysed by 3-isopropylmalate/(R)-2-methylmalate dehydratase large subunit: Plim_0323; 3-isopropylmalate/(R)-2-methylmalate dehydratase small subunit: Plim_0321.
* (2R,3S)-3-Isopropylmalate => 4-Methyl-2-oxopentanoate. (2R,3S)-3-Isopropylmalate + NAD+ <=> 4-Methyl-2-oxopentanoate + CO2 + NADH + H+ (R10052, EC 1.1.1.85). Catalysed by 3-isopropylmalate dehydrogenase: Plim_3900.
* L-Aspartate <=> Oxaloacetate. L-Aspartate + 2-Oxoglutarate <=> Oxaloacetate + L-Glutamate (R00355, EC 2.6.1.1). Catalysed by aspartate aminotransferase: Plim_0135.
* L-Aspartate => L-Asparagine. ATP + L-Aspartate + L-Glutamine + H2O <=> AMP + Diphosphate + L-Asparagine + L-Glutamate (R00578, EC 6.3.5.4). Catalysed by asparagine synthase (glutamine-hydrolysing): Plim_2615, Plim_3421.
* L-Glutamate => L-Glutamine. ATP + L-Glutamate + Ammonia <=> ADP + Orthophosphate + L-Glutamine (R00253, EC 6.3.1.2). Catalysed by glutamine synthetase: Plim_0683, Plim_1921.
* L-Glutamine => L-Glutamate. 2 L-Glutamate + NADP+ <=> L-Glutamine + 2-Oxoglutarate + NADPH + H+ (R00114, EC 1.4.1.13). Catalysed by glutamate synthase (NADPH) large chain: Plim_2694; glutamate synthase (NADPH) small chain: Plim_2693.
* L-Threonine <=> Glycine. L-Threonine <=> Glycine + Acetaldehyde (R00751, EC 4.1.2.48). Catalysed by threonine aldolase: Plim_2168.
* Glycine <=> L-Serine. 5,10-Methylenetetrahydrofolate + Glycine + H2O <=> Tetrahydrofolate + L-Serine (R00945, EC 2.1.2.1). Catalysed by glycine hydroxymethyltransferase: Plim_2187.
* L-Serine => Pyruvate. L-Serine <=> Pyruvate + Ammonia (R00220, EC 4.3.1.17, 4.3.1.19). Catalysed by L-serine dehydratase: Plim_0116; threonine dehydratase: Plim_1722.
* (S)-1-Pyrroline-5-carboxylate => L-Proline. L-Proline + NAD+ <=> (S)-1-Pyrroline-5-carboxylate + NADH + H+ (R01248, EC 1.5.1.2). Catalysed by pyrroline-5-carboxylate reductase: Plim_2835.
* O-Phospho-L-serine => L-Cysteine. O-Phospho-L-serine + Hydrogen sulfide <=> L-Cysteine + Orthophosphate (R07274, EC 2.5.1.47). Catalysed by cysteine synthase: Plim_2737, Plim_2776, Plim_3256.
* L-Histidinol => L-Histidine. L-Histidinol + 2 NAD+ + H2O <=> L-Histidine + 2 NADH + 2 H+ (R01158, EC 1.1.1.23). Catalysed by histidinol dehydrogenase: Plim_2170.
* L-Leucine <=> 4-Methyl-2-oxopentanoate. L-Leucine + 2-Oxoglutarate <=> 4-Methyl-2-oxopentanoate + L-Glutamate (R01090, EC 2.6.1.42). Catalysed by branched-chain amino acid aminotransferase: Plim_1939, Plim_3544.

Modules complete in this genome
* Lysine biosynthesis, DAP aminotransferase pathway, aspartate => lysine (M00527)
* Valine/isoleucine biosynthesis, pyruvate => valine / 2-oxobutanoate => isoleucine (M00019)
* Cysteine biosynthesis, serine => cysteine (M00021)
* Shikimate pathway, phosphoenolpyruvate + erythrose-4P => chorismate (M00022)
* Tryptophan biosynthesis, chorismate => tryptophan (M00023)
* Histidine biosynthesis, PRPP => histidine (M00026)
* Ornithine biosynthesis, glutamate => ornithine (M00028)
* Citrate cycle, first carbon oxidation, oxaloacetate => 2-oxoglutarate (M00010)
* Glycolysis, core module involving three-carbon compounds (M00002)
* PRPP biosynthesis, ribose-5P => PRPP (M00005)
* Pentose phosphate pathway, non-oxidative phase, fructose-6P => ribose-5P (M00007)
* Proline biosynthesis, glutamate => proline (M00015)
* Isoleucine biosynthesis, threonine => 2-oxobutanoate => isoleucine (M00570)
* Leucine biosynthesis, 2-oxoisovalerate => 2-oxoisocaproate (M00432)
* Arginine biosynthesis, ornithine => arginine (M00844)
